One subsystem of 24_shewanella_putrefaciens_gca_003315425 (hariszaf/metabolic_toy_model), a genome-scale metabolic model of an organism or community that the file does not name: 4 reactions and 5 genes.
The model file names no subsystems; reactions are grouped by the subsystem or pathway that their identifiers have in BiGG, VMH, KEGG or MetaCyc, so a group may be only a fragment of its pathway.

1. 3-Oxopropanoate:NAD+ oxidoreductase (decarboxylating, CoA-acetylating), EC 1.2.1.18, 1.2.1.27
   NAD + CoA + 3-Oxopropanoate <=> NADH + CO2 + Acetyl-CoA  (cytosol)
   Genes: ENSB:-6uZ5mw7liCdM6z

2. L-Alanine:3-oxopropanoate aminotransferase, EC 2.6.1.18
   L-Alanine + 3-Oxopropanoate <=> Pyruvate + beta-Alanine  (cytosol)
   Genes: ENSB:ULg7pPYORBT20u6

3. 3-aminopropanal:NAD+ oxidoreductase, EC 1.2.1.-, 1.2.1.19, 1.2.1.3
   NADH + 2 H+ + beta-Alanine <=> H2O + NAD + 3-Aminopropanal  (cytosol)
   Genes: ENSB:k2oqLnhEf9TS1dk or ENSB:M9tIqG3JuRjpFbk

4. (R)-Pantoate:beta-alanine ligase (AMP-forming), EC 6.3.2.1
   ATP + beta-Alanine + Pantoate => PPi + AMP + 2 H+ + PAN  (cytosol)
   Genes: ENSB:dw_B1x7MQrcjP6W

Genes: ENSB:-6uZ5mw7liCdM6z, ENSB:ULg7pPYORBT20u6, ENSB:k2oqLnhEf9TS1dk, ENSB:M9tIqG3JuRjpFbk, ENSB:dw_B1x7MQrcjP6W

Subsystem: beta-Alanine metabolism